Pathway: Metabolic pathways - Clostridium perfringens ATCC 13124 (part 3 of 5)
KEGG pathway cpf01100
Organism: Clostridium perfringens ATCC 13124 (Prokaryotes > Bacteria > Clostridia > Clostridium)
Projected from a reference pathway through KEGG orthologs, so not all of it need apply to this organism.

## Pyrimidine deoxyribonucleotide biosynthesis, UDP => dTTP (module M00938, partly present)
(6) dTDP <=> dTTP. ATP + dTDP <=> ADP + dTTP (R02093, EC 2.7.4.6). Catalysed by nucleoside-diphosphate kinase: CPF_2227.

## Ascorbate degradation, ascorbate => D-xylulose-5P (module M00550, partly present)
(1) Ascorbate <=> L-Ascorbate 6-phosphate. Protein N(pi)-phospho-L-histidine + Ascorbate <=> Protein histidine + L-Ascorbate 6-phosphate (R07671, EC 2.7.1.194). Catalysed by ascorbate PTS system EIIA or EIIAB component: CPF_0501, CPF_0644; ascorbate PTS system EIIB component: CPF_0502, CPF_0646; ascorbate PTS system EIIC component: CPF_0503, CPF_0645.
(2) L-Ascorbate 6-phosphate <=> 3-Dehydro-L-gulonate 6-phosphate. L-Ascorbate 6-phosphate + H2O <=> 3-Dehydro-L-gulonate 6-phosphate (R07677, EC 3.1.1.-). Catalysed by L-ascorbate 6-phosphate lactonase: CPF_0643.
(3) 3-Dehydro-L-gulonate 6-phosphate <=> L-Xylulose 5-phosphate. Reaction R07125. No gene is listed for this step.
(4) L-Xylulose 5-phosphate <=> L-Ribulose 5-phosphate. L-Ribulose 5-phosphate <=> L-Xylulose 5-phosphate (R03244, EC 5.1.3.22). Catalysed by L-ribulose-5-phosphate 3-epimerase: CPF_0649.
(5) L-Ribulose 5-phosphate <=> D-Xylulose 5-phosphate (R05850, EC 5.1.3.4). Catalysed by L-ribulose-5-phosphate 4-epimerase: araD (CPF_0648).

## Semi-phosphorylative Entner-Doudoroff pathway, gluconate => glycerate-3P (module M00308, partly present)
(1) D-Gluconic acid <=> 2-Dehydro-3-deoxy-D-gluconate. Reaction R01538. No gene is listed for this step.
(2) 2-Dehydro-3-deoxy-D-gluconate <=> 2-Dehydro-3-deoxy-6-phospho-D-gluconate. ATP + 2-Dehydro-3-deoxy-D-gluconate <=> ADP + 2-Dehydro-3-deoxy-6-phospho-D-gluconate (R01541, EC 2.7.1.45). Catalysed by 2-dehydro-3-deoxygluconokinase: CPF_0398.
(3) 2-Dehydro-3-deoxy-6-phospho-D-gluconate <=> D-Glyceraldehyde 3-phosphate + Pyruvate (R05605, EC 4.1.2.14). Catalysed by 2-dehydro-3-deoxyphosphogluconate aldolase / (4S)-4-hydroxy-2-oxoglutarate aldolase: CPF_0397.
(4) D-Glyceraldehyde 3-phosphate <=> 3-Phospho-D-glyceroyl phosphate. Reaction R01061 (gap), as in step 6 of module M00001.
(5) 3-Phospho-D-glyceroyl phosphate <=> 3-Phospho-D-glycerate. Reaction R01512 (pgk), as in step 7 of module M00001.

## Molybdenum cofactor biosynthesis, GTP => molybdenum cofactor (module M00880, partly present)
(1) GTP <=> (8S)-3',8-Cyclo-7,8-dihydroguanosine 5'-triphosphate. GTP + S-Adenosyl-L-methionine + Reduced acceptor <=> (8S)-3',8-Cyclo-7,8-dihydroguanosine 5'-triphosphate + 5'-Deoxyadenosine + L-Methionine + Acceptor (R09394, EC 4.1.99.22). Catalysed by GTP 3',8-cyclase: moaA (CPF_2045).
(2) (8S)-3',8-Cyclo-7,8-dihydroguanosine 5'-triphosphate <=> Precursor Z. (8S)-3',8-Cyclo-7,8-dihydroguanosine 5'-triphosphate + H2O <=> Precursor Z + Diphosphate (R11372, EC 4.6.1.17). Catalysed by cyclic pyranopterin monophosphate synthase: moaC (CPF_2340).
(3) Precursor Z <=> Molybdopterin. Reaction R09395. No gene is listed for this step.
(4) Molybdopterin <=> Adenylated molybdopterin. ATP + Molybdopterin <=> Diphosphate + Adenylated molybdopterin (R09726, EC 2.7.7.75). Catalysed by molybdopterin adenylyltransferase: CPF_2343.
(5) Adenylated molybdopterin <=> Molybdoenzyme molybdenum cofactor. Adenylated molybdopterin + Molybdate <=> Molybdoenzyme molybdenum cofactor + AMP + H2O (R09735, EC 2.10.1.1). Catalysed by molybdopterin molybdotransferase: moeA (CPF_2048).

## Adenine ribonucleotide degradation, AMP => Urate (module M00958, partly present)
(1) AMP <=> IMP. Reaction R00181. No gene is listed for this step.
(2) IMP <=> Inosine. IMP + H2O <=> Inosine + Orthophosphate (R01126, EC 3.1.3.5). Catalysed by 2',3'-cyclic-nucleotide 2'-phosphodiesterase / 3'-nucleotidase / 5'-nucleotidase: CPF_2206, CPF_2207.
(3) From the substrate of step 1: AMP <=> Adenosine. AMP + H2O <=> Adenosine + Orthophosphate (R00183, EC 3.1.3.5). Catalysed by 2',3'-cyclic-nucleotide 2'-phosphodiesterase / 3'-nucleotidase / 5'-nucleotidase: CPF_2206, CPF_2207.
(4) Adenosine <=> Inosine. Adenosine + H2O <=> Inosine + Ammonia (R01560, EC 3.5.4.4). Catalysed by adenosine deaminase: add (CPF_2829); purine-nucleoside/S-methyl-5'-thioadenosine phosphorylase / adenosine deaminase: CPF_2011.
(5) Inosine <=> Hypoxanthine. Inosine + Orthophosphate <=> Hypoxanthine + alpha-D-Ribose 1-phosphate (R01863, EC 2.4.2.1). Catalysed by purine-nucleoside phosphorylase: CPF_0386, punA (CPF_2818); purine-nucleoside phosphorylase: deoD (CPF_1652); purine-nucleoside/S-methyl-5'-thioadenosine phosphorylase / adenosine deaminase: CPF_2011.
(6) Hypoxanthine <=> Xanthine. Reaction R01768 or R01769. No gene is listed for this step.
(7) Xanthine <=> Urate. Reaction R02103 or R02107. No gene is listed for this step.

## C10-C20 isoprenoid biosynthesis, bacteria (module M00364, partly present)
(1) Dimethylallyl diphosphate + Isopentenyl diphosphate <=> Geranyl diphosphate. Dimethylallyl diphosphate + Isopentenyl diphosphate <=> Diphosphate + Geranyl diphosphate (R01658, EC 2.5.1.1). Catalysed by geranylgeranyl diphosphate synthase, type II: ispA (CPF_2074).
(2) Geranyl diphosphate + Isopentenyl diphosphate <=> trans,trans-Farnesyl diphosphate. Geranyl diphosphate + Isopentenyl diphosphate <=> Diphosphate + trans,trans-Farnesyl diphosphate (R02003, EC 2.5.1.10). Catalysed by geranylgeranyl diphosphate synthase, type II: ispA.
(3) trans,trans-Farnesyl diphosphate + Isopentenyl diphosphate <=> Geranylgeranyl diphosphate. trans,trans-Farnesyl diphosphate + Isopentenyl diphosphate <=> Diphosphate + Geranylgeranyl diphosphate (R02061, EC 2.5.1.29). Catalysed by geranylgeranyl diphosphate synthase, type II: ispA.

## Cysteine biosynthesis, methionine => cysteine (module M00609, partly present)
(1) L-Methionine <=> S-Adenosyl-L-methionine. Orthophosphate + Diphosphate + S-Adenosyl-L-methionine <=> ATP + L-Methionine + H2O (R00177, EC 2.5.1.6). Catalysed by S-adenosylmethionine synthetase: metK (CPF_2435).
(2) S-Adenosyl-L-methionine <=> S-Adenosyl-L-homocysteine. Reaction R10404. No gene is listed for this step.
(3) S-Adenosyl-L-homocysteine <=> S-Ribosyl-L-homocysteine. S-Adenosyl-L-homocysteine + H2O <=> S-Ribosyl-L-homocysteine + Adenine (R00194, EC 3.2.2.9). Catalysed by adenosylhomocysteine nucleosidase: mtnN (CPF_0063), CPF_0978, mtnN (CPF_1305).
(4) S-Ribosyl-L-homocysteine <=> L-Homocysteine. S-Ribosyl-L-homocysteine <=> (S)-4,5-Dihydroxypentane-2,3-dione + L-Homocysteine (R01291, EC 4.4.1.21). Catalysed by S-ribosylhomocysteine lyase: luxS (CPF_0171).
(5) L-Homocysteine <=> L-Cystathionine. Reaction R10305. No gene is listed for this step.
(6) L-Cystathionine <=> L-Cysteine. Reaction R01001. No gene is listed for this step.

## Glutathione biosynthesis, glutamate => glutathione (module M00118, partly present)
(1) L-Glutamate <=> gamma-L-Glutamyl-L-cysteine. ATP + L-Glutamate + L-Cysteine <=> ADP + Orthophosphate + gamma-L-Glutamyl-L-cysteine (R00894, EC 6.3.2.2). Catalysed by glutamate---cysteine ligase: gshAB (CPF_1825).
(2) gamma-L-Glutamyl-L-cysteine <=> Glutathione. ATP + gamma-L-Glutamyl-L-cysteine + Glycine <=> ADP + Orthophosphate + Glutathione (R00497, EC 6.3.2.3). Catalysed by glutamate---cysteine ligase / glutathione synthase: gshAB.

## C4-dicarboxylic acid cycle, NADP - malic enzyme type (module M00172, partly present)
(1) Phosphoenolpyruvate <=> Oxaloacetate. Orthophosphate + Oxaloacetate <=> H2O + Phosphoenolpyruvate + CO2 (R00345, EC 4.1.1.31). Catalysed by phosphoenolpyruvate carboxylase: ppcA (CPF_1350).
(2) Oxaloacetate <=> (S)-Malate. Reaction R00343. No gene is listed for this step.
(3) (S)-Malate <=> Pyruvate + CO2. Reaction R00216. No gene is listed for this step.
(4) Pyruvate <=> Phosphoenolpyruvate. ATP + Pyruvate + Orthophosphate <=> AMP + Phosphoenolpyruvate + Diphosphate (R00206, EC 2.7.9.1). Catalysed by pyruvate, orthophosphate dikinase: ppdK (CPF_2268).

## Guanine ribonucleotide degradation, GMP => Urate (module M00959, partly present)
(1) GMP <=> Guanosine. GMP + H2O <=> Guanosine + Orthophosphate (R01227, EC 3.1.3.5). Catalysed by 2',3'-cyclic-nucleotide 2'-phosphodiesterase / 3'-nucleotidase / 5'-nucleotidase: CPF_2206, CPF_2207.
(2) Guanosine <=> Guanine. Guanosine + Orthophosphate <=> Guanine + alpha-D-Ribose 1-phosphate (R02147, EC 2.4.2.1). Catalysed by purine-nucleoside phosphorylase: CPF_0386, punA; purine-nucleoside phosphorylase: deoD; purine-nucleoside/S-methyl-5'-thioadenosine phosphorylase / adenosine deaminase: CPF_2011.
(3) Guanine <=> Xanthine. Reaction R01676. No gene is listed for this step.
(4) Xanthine <=> Urate. Reaction R02103 or R02107. No gene is listed for this step.

## GDP-Man biosynthesis, Fru-6P => GDP-Man (module M01000, partly present)
(1) D-Fructose 6-phosphate <=> D-Mannose 6-phosphate. D-Mannose 6-phosphate <=> D-Fructose 6-phosphate (R00772, EC 5.3.1.8). Catalysed by mannose-6-phosphate isomerase: manA (CPF_1391).
(2) D-Mannose 6-phosphate <=> D-Mannose 1-phosphate. Reaction R01818. No gene is listed for this step.
(3) D-Mannose 1-phosphate <=> GDP-mannose. GTP + D-Mannose 1-phosphate <=> Diphosphate + GDP-mannose (R00885, EC 2.7.7.13). Catalysed by mannose-1-phosphate guanylyltransferase: CPF_2607.

## Further reactions
Hexanoyl-CoA <=> trans-Hex-2-enoyl-CoA. Hexanoyl-CoA + FAD <=> trans-Hex-2-enoyl-CoA + FADH2 (R04751, EC 1.3.8.1). Catalysed by butyryl-CoA dehydrogenase: CPF_0092, bcd (CPF_2584).
3-Oxohexanoyl-CoA <=> Butanoyl-CoA + Acetyl-CoA. Acetyl-CoA + Butanoyl-CoA <=> CoA + 3-Oxohexanoyl-CoA (R01177, EC 2.3.1.9). Catalysed by acetyl-CoA C-acetyltransferase: CPF_2460.
Butanoyl-CoA <=> Crotonoyl-CoA. Butanoyl-CoA + FAD <=> FADH2 + Crotonoyl-CoA (R01175, EC 1.3.8.1). Catalysed by butyryl-CoA dehydrogenase: CPF_0092, bcd.
Crotonoyl-CoA <=> (S)-3-Hydroxybutanoyl-CoA. (S)-3-Hydroxybutanoyl-CoA <=> Crotonoyl-CoA + H2O (R03026, EC 4.2.1.150). Catalysed by short-chain-enoyl-CoA hydratase: CPF_0090, crt (CPF_2585).
Acetoacetyl-CoA <=> Acetyl-CoA. 2 Acetyl-CoA <=> CoA + Acetoacetyl-CoA (R00238, EC 2.3.1.9). Catalysed by acetyl-CoA C-acetyltransferase: CPF_2460.
Acetaldehyde <=> Acetyl-CoA. Acetaldehyde + CoA + NAD+ <=> Acetyl-CoA + NADH + H+ (R00228, EC 1.2.1.10). Catalysed by acetaldehyde dehydrogenase (acetylating): CPF_0895; acetaldehyde dehydrogenase / alcohol dehydrogenase: adhE (CPF_2855).
Acetyl-CoA <=> Pyruvate. 2 Reduced ferredoxin + Acetyl-CoA + CO2 + 2 H+ <=> 2 Oxidized ferredoxin + Pyruvate + CoA (R01196, EC 1.2.7.1). Catalysed by pyruvate-ferredoxin/flavodoxin oxidoreductase: nifJ (CPF_2318).
Acetyl-CoA <=> Pyruvate. Pyruvate + CoA + Oxidized flavodoxin <=> Acetyl-CoA + CO2 + Reduced flavodoxin (R10866, EC 1.2.8.1). Catalysed by pyruvate-ferredoxin/flavodoxin oxidoreductase: nifJ.
2-Oxoglutarate <=> L-Glutamate. L-Glutamate + NADP+ + H2O <=> 2-Oxoglutarate + Ammonia + NADPH + H+ (R00248, EC 1.4.1.13, 1.4.1.4). Catalysed by glutamate dehydrogenase (NADP+): gdhA (CPF_1770); glutamate synthase (NADPH) small chain: gltA (CPF_1463), CPF_2776.
D-Erythrose 4-phosphate + Glycerone phosphate <=> Sedoheptulose 1,7-bisphosphate. Sedoheptulose 1,7-bisphosphate <=> Glycerone phosphate + D-Erythrose 4-phosphate (R01829, EC 4.1.2.13). Catalysed by fructose-bisphosphate aldolase, class II: CPF_0081, fba.
5'-Methylthioadenosine <=> 5-Methylthio-D-ribose. 5'-Methylthioadenosine + H2O <=> Adenine + 5-Methylthio-D-ribose (R01401, EC 3.2.2.9). Catalysed by adenosylhomocysteine nucleosidase: mtnN, CPF_0978.
5'-Methylthioadenosine <=> S-Methyl-5-thio-D-ribose 1-phosphate. 5'-Methylthioadenosine + Orthophosphate <=> Adenine + S-Methyl-5-thio-D-ribose 1-phosphate (R01402, EC 2.4.2.28). Catalysed by purine-nucleoside/S-methyl-5'-thioadenosine phosphorylase / adenosine deaminase: CPF_2011.
3-Methyl-2-oxobutanoic acid <=> L-Valine. L-Valine + 2-Oxoglutarate <=> 3-Methyl-2-oxobutanoic acid + L-Glutamate (R01214, EC 2.6.1.42). Catalysed by branched-chain amino acid aminotransferase: ilvE (CPF_1772).
(S)-3-Methyl-2-oxopentanoic acid <=> L-Isoleucine. L-Isoleucine + 2-Oxoglutarate <=> (S)-3-Methyl-2-oxopentanoic acid + L-Glutamate (R02199, EC 2.6.1.42). Catalysed by branched-chain amino acid aminotransferase: ilvE.
L-Histidinol phosphate <=> L-Histidinol. L-Histidinol phosphate + H2O <=> L-Histidinol + Orthophosphate (R03013, EC 3.1.3.15). Catalysed by histidinol-phosphatase (PHP family): CPF_0801, CPF_1229, hisK (CPF_1312), CPF_2137.
D-Glycerate <=> 2-Phospho-D-glycerate. D-Glycerate + ATP <=> 2-Phospho-D-glycerate + ADP (R08572, EC 2.7.1.165). Catalysed by glycerate 2-kinase: glxK (CPF_0854).
L-Glutamate <=> L-Glutamyl-tRNA(Glu). tRNA(Glu) + L-Glutamate + ATP <=> L-Glutamyl-tRNA(Glu) + Diphosphate + AMP (R05578, EC 6.1.1.17). Catalysed by glutamyl-tRNA synthetase: gltX (CPF_1255).
Uridine <=> alpha-D-Ribose 1-phosphate. Uridine + Orthophosphate <=> Uracil + alpha-D-Ribose 1-phosphate (R01876, EC 2.4.2.2, 2.4.2.3). Catalysed by pyrimidine-nucleoside phosphorylase: pdp (CPF_2062); uridine phosphorylase: udp (CPF_0375).
D-Ribulose 1-phosphate <=> Glycerone phosphate. D-Ribulose 1-phosphate <=> Glycerone phosphate + Glycolaldehyde (R12696, EC 4.1.2.17). Catalysed by L-fuculose-phosphate aldolase: fucA (CPF_1051).
Xylitol <=> D-Xylulose. Xylitol + NAD+ <=> D-Xylulose + NADH + H+ (R01896, EC 1.1.1.14). Catalysed by L-iditol 2-dehydrogenase: CPF_0732.
L-Cystathionine <=> L-Homocysteine. L-Cystathionine + H2O <=> L-Homocysteine + Ammonia + Pyruvate (R01286, EC 4.4.1.13). Catalysed by cysteine-S-conjugate beta-lyase: metC (CPF_0169).
L-Homocysteine <=> L-Methionine. 5-Methyltetrahydrofolate + L-Homocysteine <=> Tetrahydrofolate + L-Methionine (R00946, EC 2.1.1.13). Catalysed by 5-methyltetrahydrofolate--homocysteine methyltransferase: CPF_1670.
(3S)-3-Hydroxyadipyl-CoA <=> 3-Oxoadipyl-CoA. (3S)-3-Hydroxyadipyl-CoA + NAD+ <=> 3-Oxoadipyl-CoA + NADH + H+ (R06941, EC 1.1.1.157). Catalysed by 3-hydroxybutyryl-CoA dehydrogenase: hbd (CPF_2581).
L-Leucine <=> 4-Methyl-2-oxopentanoate. L-Leucine + 2-Oxoglutarate <=> 4-Methyl-2-oxopentanoate + L-Glutamate (R01090, EC 2.6.1.42). Catalysed by branched-chain amino acid aminotransferase: ilvE.
Oxaloacetate <=> L-Aspartate. L-Aspartate + 2-Oxoglutarate <=> Oxaloacetate + L-Glutamate (R00355, EC 2.6.1.1). Catalysed by aspartate aminotransferase: aspB (CPF_1924).
Anthraniloyl-CoA <=> 2-Methylquinolin-4-ol. Anthraniloyl-CoA + 2 Malonyl-CoA <=> 2-Methylquinolin-4-ol + 3 CO2 + 3 CoA (R12049, EC 2.3.1.-). Catalysed by acyl carrier protein: acpP (CPF_1973).
2-Dehydropantoate <=> (R)-Pantoate. (R)-Pantoate + NADP+ <=> 2-Dehydropantoate + NADPH + H+ (R02472, EC 1.1.1.169). Catalysed by 2-dehydropantoate 2-reductase: panE (CPF_0788).
CO2 <=> CO. CO + H2O + 2 Oxidized ferredoxin <=> CO2 + 2 Reduced ferredoxin + 2 H+ (R07157, EC 1.2.7.4). Catalysed by anaerobic carbon-monoxide dehydrogenase iron sulfur subunit: narB (CPF_2051).
D-Glyceraldehyde 3-phosphate <=> 3-Phospho-D-glycerate. D-Glyceraldehyde 3-phosphate + NADP+ + H2O <=> 3-Phospho-D-glycerate + NADPH + H+ (R01058, EC 1.2.1.9). Catalysed by glyceraldehyde-3-phosphate dehydrogenase (NADP+): gapN (CPF_2748).
Thiamin monophosphate <=> Thiamine. Thiamin monophosphate + H2O <=> Thiamine + Orthophosphate (R02135, EC 3.1.3.100). Catalysed by ribosome biogenesis GTPase / thiamine phosphate phosphatase: rsgA (CPF_1990).
Thiamine <=> Thiamin diphosphate. ATP + Thiamine <=> AMP + Thiamin diphosphate (R00619, EC 2.7.6.2). Catalysed by thiamine pyrophosphokinase: CPF_1988.
2-trans,6-trans-Farnesal <=> Farnesoic acid. 2-trans,6-trans-Farnesal + NAD+ + H2O <=> Farnesoic acid + NADH + H+ (R08146, EC 1.2.1.3). Catalysed by aldehyde dehydrogenase (NAD+): CPF_2610.
7,8-Diaminononanoate <=> Dethiobiotin. ATP + 7,8-Diaminononanoate + CO2 <=> ADP + Orthophosphate + Dethiobiotin (R03182, EC 6.3.3.3). Catalysed by dethiobiotin synthetase: bioD (CPF_1794).
Dethiobiotin <=> Biotin. Dethiobiotin + Sulfur donor + 2 S-Adenosyl-L-methionine + 2 e- + 2 H+ <=> Biotin + 2 L-Methionine + 2 5'-Deoxyadenosine (R01078, EC 2.8.1.6). Catalysed by biotin synthase: bioB (CPF_1795), CPF_2775.
Amylose <=> Starch (R02110, EC 2.4.1.18). Catalysed by 1,4-alpha-glucan branching enzyme: glgB (CPF_1840).
L-Threonine <=> 2-Oxobutanoate. L-Threonine <=> 2-Oxobutanoate + Ammonia (R00996, EC 4.3.1.19). Catalysed by threonine dehydratase: tdcB (CPF_1368).
(Gal)1 (GlcNAc)2 (S)1 <=> (Gal)1 (GlcNAc)1 (S)1. G13074 + H2O <=> G01391 + N-Acetyl-D-glucosamine (R07809, EC 3.2.1.52). Catalysed by hexosaminidase: CPF_1103, CPF_1614.
(Gal)1 (GlcNAc)2 (S)2 <=> (Gal)1 (GlcNAc)1 (S)1. G13073 + H2O <=> G01391 + N-Acetyl-D-glucosamine 6-sulfate (R07810, EC 3.2.1.52). Catalysed by hexosaminidase: CPF_1103, CPF_1614.
Ammonia <=> L-Glutamine. ATP + L-Glutamate + Ammonia <=> ADP + Orthophosphate + L-Glutamine (R00253, EC 6.3.1.2). Catalysed by glutamine synthetase: CPF_2894.
(2R)-O-Phospho-3-sulfolactate <=> (2R)-3-Sulfolactate. (2R)-O-Phospho-3-sulfolactate + H2O <=> (2R)-3-Sulfolactate + Orthophosphate (R05789, EC 3.1.3.71). Catalysed by 2-phosphosulfolactate phosphatase: comB (CPF_2881).
L-Tyrosine <=> 3-(4-Hydroxyphenyl)pyruvate. L-Tyrosine + 2-Oxoglutarate <=> 3-(4-Hydroxyphenyl)pyruvate + L-Glutamate (R00734, EC 2.6.1.1). Catalysed by aspartate aminotransferase: aspB.
L-Aspartate <=> beta-Alanine. L-Aspartate <=> beta-Alanine + CO2 (R00489, EC 4.1.1.15). Catalysed by glutamate decarboxylase: CPF_2315.
Propanoyl-CoA <=> Propenoyl-CoA. Electron-transferring flavoprotein + Propanoyl-CoA <=> Reduced electron-transferring flavoprotein + Propenoyl-CoA (R04432, EC 1.3.8.1). Catalysed by butyryl-CoA dehydrogenase: CPF_0092, bcd.
(GalNAc)2 (GlcA)1 (S)1 <=> DWA-2. G13043 + H2O <=> DWA-2 + N-Acetylgalactosamine (R07824, EC 3.2.1.35). Catalysed by hyaluronoglucosaminidase: nagH (CPF_0184), CPF_0875, nagJ (CPF_1442), CPF_1487.
L-Serine <=> Pyruvate. L-Serine <=> Pyruvate + Ammonia (R00220, EC 4.3.1.17, 4.3.1.19). Catalysed by L-serine dehydratase: sdhB (CPF_1245), sdhA (CPF_1246), sdhB (CPF_2959), sdhA (CPF_2960); threonine dehydratase: tdcB.
3-Aminopropanal <=> beta-Alanine. 3-Aminopropanal + NAD+ + H2O <=> beta-Alanine + NADH + H+ (R00904, EC 1.2.1.3). Catalysed by aldehyde dehydrogenase (NAD+): CPF_2610.
8-Amino-7-(carboxyamino)nonanoate <=> Dethiobiotin. 8-Amino-7-(carboxyamino)nonanoate + ATP <=> Dethiobiotin + ADP + Orthophosphate (R12934, EC 6.3.3.3). Catalysed by dethiobiotin synthetase: bioD.
S-Adenosyl-L-methionine <=> S-Adenosyl-L-homocysteine. S-Adenosyl-L-methionine + DNA cytosine <=> S-Adenosyl-L-homocysteine + 5-Methylcytosine in DNA (R04858, EC 2.1.1.37). Catalysed by DNA (cytosine-5)-methyltransferase 1: CPF_0139, dcm (CPF_1017), dcm (CPF_1018).
N4-Acetylaminobutanal <=> 4-Acetamidobutanoate. N4-Acetylaminobutanal + NAD+ + H2O <=> 4-Acetamidobutanoate + NADH + H+ (R05050, EC 1.2.1.3). Catalysed by aldehyde dehydrogenase (NAD+): CPF_2610.
Sulfite <=> Hydrogen sulfide. Hydrogen sulfide + 3 NADP+ + 3 H2O <=> Sulfite + 3 NADPH + 3 H+ (R00858, EC 1.8.1.2). Catalysed by anaerobic sulfite reductase subunit C: arsC (CPF_1691), CPF_1787; anaerobic sulfite reductase subunit A: CPF_1693; anaerobic sulfite reductase subunit B: asrB (CPF_1692), CPF_1788.
1-Acyl-sn-glycerol 3-phosphate <=> Phosphatidate. Phosphatidate + CoA <=> 1-Acyl-sn-glycerol 3-phosphate + Acyl-CoA (R02241, EC 2.3.1.51). Catalysed by 1-acyl-sn-glycerol-3-phosphate acyltransferase: plsD (CPF_1526), CPF_1671.
2,5-Dioxopentanoate <=> 2-Oxoglutarate. 2,5-Dioxopentanoate + NADP+ + H2O <=> 2-Oxoglutarate + NADPH + H+ (R00264, EC 1.2.1.3). Catalysed by aldehyde dehydrogenase (NAD+): CPF_2610.
(S)-1-Pyrroline-5-carboxylate <=> L-Proline. L-Proline + NAD+ <=> (S)-1-Pyrroline-5-carboxylate + NADH + H+ (R01248, EC 1.5.1.2). Catalysed by pyrroline-5-carboxylate reductase: proC.
3-Phospho-D-glycerate <=> 3-Phosphonooxypyruvate. 3-Phospho-D-glycerate + NAD+ <=> 3-Phosphonooxypyruvate + NADH + H+ (R01513, EC 1.1.1.95). Catalysed by D-3-phosphoglycerate dehydrogenase / 2-oxoglutarate reductase: CPF_0061.
Chorismate <=> Prephenate (R01715, EC 5.4.99.5). Catalysed by chorismate mutase: CPF_0691; chorismate mutase: CPF_1668.
Phenylpyruvate <=> L-Phenylalanine. L-Phenylalanine + 2-Oxoglutarate <=> Phenylpyruvate + L-Glutamate (R00694, EC 2.6.1.1). Catalysed by aspartate aminotransferase: aspB.
L-Glutamate <=> 4-Aminobutanoate. L-Glutamate <=> 4-Aminobutanoate + CO2 (R00261, EC 4.1.1.15). Catalysed by glutamate decarboxylase: CPF_2315.
UDP-2-acetamido-4-dehydro-2,6-dideoxyglucose <=> UDP-2-acetamido-4-amino-2,4,6-trideoxy-D-galactose. UDP-2-acetamido-4-dehydro-2,6-dideoxyglucose + L-Glutamate <=> UDP-2-acetamido-4-amino-2,4,6-trideoxy-D-galactose + 2-Oxoglutarate (R13442, EC 2.6.1.-). Catalysed by UDP-4-amino-4,6-dideoxy-N-acetyl-beta-L-altrosamine / UDP-2-acetamido-4-dehydro-2,6-dideoxyglucose transaminase: CPF_0911.
Nitrite <=> Ammonia. Ammonia + 2 H2O + 6 Oxidized ferredoxin <=> Nitrite + 6 Reduced ferredoxin + 6 H+ (R00790, EC 1.7.7.1). Catalysed by ferredoxin-nitrite reductase: CPF_0526.
D-Ribose 5-phosphate <=> 5-Phospho-alpha-D-ribose 1-diphosphate. ATP + D-Ribose 5-phosphate <=> AMP + 5-Phospho-alpha-D-ribose 1-diphosphate (R01049, EC 2.7.6.1). Catalysed by ribose-phosphate pyrophosphokinase: prs (CPF_1800), prsA (CPF_2812).
Malonyl-[acyl-carrier protein] + Hexadecanoyl-[acp] <=> 3-Oxostearoyl-[acp]. Hexadecanoyl-[acp] + Malonyl-[acyl-carrier protein] <=> 3-Oxostearoyl-[acp] + Acyl-carrier protein + CO2 (R07762, EC 2.3.1.179). Catalysed by 3-oxoacyl-[acyl-carrier-protein] synthase II: fabF.
3-Oxostearoyl-[acp] <=> (3R)-3-Hydroxyoctadecanoyl-[acyl-carrier protein]. 3-Oxostearoyl-[acp] + NADPH + H+ <=> (3R)-3-Hydroxyoctadecanoyl-[acyl-carrier protein] + NADP+ (R07763, EC 1.1.1.100). Catalysed by 3-oxoacyl-[acyl-carrier protein] reductase: fabG, CPF_2182.
(3R)-3-Hydroxyoctadecanoyl-[acyl-carrier protein] <=> (2E)-Octadecenoyl-[acp]. (3R)-3-Hydroxyoctadecanoyl-[acyl-carrier protein] <=> (2E)-Octadecenoyl-[acp] + H2O (R07764, EC 2.3.1.-, 4.2.1.-). Catalysed by 3-hydroxyacyl-[acyl-carrier-protein] dehydratase: fabZ.
CoA <=> Acyl-carrier protein. CoA + Apo-[acyl-carrier protein] <=> Adenosine 3',5'-bisphosphate + Acyl-carrier protein (R01625, EC 2.7.8.7). Catalysed by holo-[acyl-carrier protein] synthase: acpS (CPF_0287).
Acetoacetyl-CoA <=> (S)-3-Hydroxybutanoyl-CoA. (S)-3-Hydroxybutanoyl-CoA + NADP+ <=> Acetoacetyl-CoA + NADPH + H+ (R01976, EC 1.1.1.157). Catalysed by 3-hydroxybutyryl-CoA dehydrogenase: hbd.
Crotonoyl-CoA <=> Butanoyl-CoA. Butanoyl-CoA + NAD+ <=> Crotonoyl-CoA + NADH + H+ (R01171, EC 1.3.1.44). Catalysed by enoyl-[acyl-carrier protein] reductase / trans-2-enoyl-CoA reductase (NAD+): CPF_2331.
Propanoyl-CoA <=> Propanoyl phosphate. Propanoyl-CoA + Orthophosphate <=> Propanoyl phosphate + CoA (R00921, EC 2.3.1.8). Catalysed by phosphate acetyltransferase: pta.
L-Glutamate <=> L-Glutamine. L-Glutamine + H2O <=> L-Glutamate + Ammonia (R00256, EC 3.5.1.2, 6.3.5.5). Catalysed by glutaminase: CPF_0571, CPF_2251; carbamoyl-phosphate synthase large subunit: carB; carbamoyl-phosphate synthase small subunit: carA.
L-Glutamate <=> D-Glutamate (R00260, EC 5.1.1.3). Catalysed by glutamate racemase: murI (CPF_2893).
2-Oxoglutarate <=> L-Glutamate. 2 L-Glutamate + NADP+ <=> L-Glutamine + 2-Oxoglutarate + NADPH + H+ (R00114, EC 1.4.1.13). Catalysed by glutamate synthase (NADPH) small chain: gltA, CPF_2776.
(4R)-4-Hydroxy-2-oxoglutarate <=> L-erythro-4-Hydroxyglutamate. L-erythro-4-Hydroxyglutamate + 2-Oxoglutarate <=> (4R)-4-Hydroxy-2-oxoglutarate + L-Glutamate (R05052, EC 2.6.1.1). Catalysed by aspartate aminotransferase: aspB.
Pyridoxine <=> Pyridoxine phosphate. ATP + Pyridoxine <=> ADP + Pyridoxine phosphate (R01909, EC 2.7.1.35). Catalysed by pyridoxine kinase: CPF_2618.
Ammonia <=> Hydroxylamine. Ammonia + NAD+ + H2O <=> Hydroxylamine + NADH + H+ (R00143, EC 1.7.99.1). Catalysed by hydroxylamine reductase: CPF_2909.
Ammonia <=> Carbamoyl phosphate. ATP + Ammonia + HCO3- <=> ADP + Carbamoyl phosphate + H2O (R00150, EC 2.7.2.2). Catalysed by carbamate kinase: arcC (CPF_0164).
Acetaldehyde <=> Acetate. Acetaldehyde + NAD+ + H2O <=> Acetate + NADH + H+ (R00710, EC 1.2.1.3). Catalysed by aldehyde dehydrogenase (NAD+): CPF_2610.
alpha-D-Ribose 1,2-cyclic phosphate 5-phosphate <=> D-Ribose 1,5-bisphosphate. alpha-D-Ribose 1,2-cyclic phosphate 5-phosphate + H2O <=> D-Ribose 1,5-bisphosphate (R10205, EC 3.1.4.55). Catalysed by phosphoribosyl 1,2-cyclic phosphate phosphodiesterase: CPF_0981.
(S)-Lactate <=> Lactoyl-CoA. Lactoyl-CoA + Propanoate <=> (S)-Lactate + Propanoyl-CoA (R01449, EC 2.8.3.1). Catalysed by propionate CoA-transferase: CPF_0091.
Acetyl phosphate <=> Acetate. Acetyl phosphate + H2O <=> Acetate + Orthophosphate (R00317, EC 3.6.1.7). Catalysed by acylphosphatase: CPF_2228.
Pyruvate <=> Acetyl-CoA. Acetyl-CoA + Formate <=> CoA + Pyruvate (R00212, EC 2.3.1.54). Catalysed by formate C-acetyltransferase: pfl (CPF_1356).
Pyruvate <=> (S)-Lactate. (S)-Lactate + NAD+ <=> Pyruvate + NADH + H+ (R00703, EC 1.1.1.27). Catalysed by L-lactate dehydrogenase: ldh (CPF_0098).
Pyruvate <=> L-Cysteine. L-Cysteine + H2O <=> Hydrogen sulfide + Pyruvate + Ammonia (R00782, EC 4.4.1.13). Catalysed by cysteine-S-conjugate beta-lyase: metC.
L-Cystine <=> Thiocysteine. L-Cystine + H2O <=> Pyruvate + Ammonia + Thiocysteine (R02408, EC 4.4.1.13). Catalysed by cysteine-S-conjugate beta-lyase: metC.
L-Cysteate <=> 3-Sulfopyruvate. L-Cysteate + 2-Oxoglutarate <=> 3-Sulfopyruvate + L-Glutamate (R02433, EC 2.6.1.1). Catalysed by aspartate aminotransferase: aspB.
D-Alanine <=> D-Alanyl-D-alanine. ATP + 2 D-Alanine <=> ADP + Orthophosphate + D-Alanyl-D-alanine (R01150, EC 6.3.2.4). Catalysed by D-alanine-D-alanine ligase: ddl (CPF_0816), ddl (CPF_1522).
3-Sulfinylpyruvate <=> 3-Sulfino-L-alanine. 3-Sulfino-L-alanine + 2-Oxoglutarate <=> 3-Sulfinylpyruvate + L-Glutamate (R02619, EC 2.6.1.1). Catalysed by aspartate aminotransferase: aspB.
3-Sulfino-L-alanine <=> Sulfur dioxide. 3-Sulfino-L-alanine <=> L-Alanine + Sulfur dioxide (R00863, EC 4.1.1.12). Catalysed by aspartate 4-decarboxylase: CPF_0325, aspD (CPF_1258).
L-Cysteine + [Enzyme]-cysteine <=> [Enzyme]-S-sulfanylcysteine. [Enzyme]-cysteine + L-Cysteine <=> [Enzyme]-S-sulfanylcysteine + L-Alanine (R07460, EC 2.8.1.7). Catalysed by cysteine desulfurase: CPF_1667, iscS (CPF_2039).
3-Sulfino-L-alanine <=> Hypotaurine. 3-Sulfino-L-alanine <=> Hypotaurine + CO2 (R02466, EC 4.1.1.15). Catalysed by glutamate decarboxylase: CPF_2315.
Taurine <=> L-Cysteate. L-Cysteate <=> Taurine + CO2 (R01682, EC 4.1.1.15). Catalysed by glutamate decarboxylase: CPF_2315.
Pyruvate <=> (R)-Lactate. (R)-Lactate + 2 NAD+ + 2 Reduced ferredoxin <=> Pyruvate + 2 NADH + 2 Oxidized ferredoxin (R13049, EC 1.1.1.436). Catalysed by lactate dehydrogenase (NAD+,ferredoxin) subunit LctD: CPF_0310; lactate dehydrogenase (NAD+,ferredoxin) subunit LctC: CPF_0309; lactate dehydrogenase (NAD+,ferredoxin) subunit LctB: CPF_0308.
Pyruvate <=> (S)-Lactate. (S)-Lactate + 2 NAD+ + 2 Reduced ferredoxin <=> Pyruvate + 2 NADH + 2 Oxidized ferredoxin (R13050, EC 1.1.1.436). Catalysed by lactate dehydrogenase (NAD+,ferredoxin) subunit LctD: CPF_0310; lactate dehydrogenase (NAD+,ferredoxin) subunit LctC: CPF_0309; lactate dehydrogenase (NAD+,ferredoxin) subunit LctB: CPF_0308.
Mercaptopyruvate <=> L-Cysteine. L-Cysteine + 2-Oxoglutarate <=> Mercaptopyruvate + Glutamate (R00896, EC 2.6.1.1). Catalysed by aspartate aminotransferase: aspB.
Phosphoenolpyruvate <=> Pyruvate. Nucleoside triphosphate + Pyruvate <=> NDP + Phosphoenolpyruvate (R02320, EC 2.7.1.40). Catalysed by pyruvate kinase: pyk, CPF_1281.
Oxaloacetate <=> L-Aspartate. L-Aspartate + H2O + Oxygen <=> Oxaloacetate + Ammonia + Hydrogen peroxide (R00357, EC 1.4.3.16). Catalysed by L-aspartate oxidase: nadB.
L-Threonine O-3-phosphate <=> D-1-Aminopropan-2-ol O-phosphate. L-Threonine O-3-phosphate <=> D-1-Aminopropan-2-ol O-phosphate + CO2 (R06530, EC 4.1.1.81). Catalysed by threonine-phosphate decarboxylase: CPF_1295, CPF_1623.
D-Glutamate <=> D-Glutamine. D-Glutamine + H2O <=> D-Glutamate + Ammonia (R01579, EC 3.5.1.2). Catalysed by glutaminase: CPF_0571, CPF_2251.
5'-Methylthioadenosine <=> 5'-S-Methyl-5'-thioinosine. 5'-Methylthioadenosine + H2O <=> 5'-S-Methyl-5'-thioinosine + Ammonia (R09660, EC 3.5.4.31). Catalysed by 5-methylthioadenosine/S-adenosylhomocysteine deaminase: CPF_1475.
4-Hydroxybutanoic acid <=> Succinate semialdehyde. 4-Hydroxybutanoic acid + NAD+ <=> Succinate semialdehyde + NADH + H+ (R01644, EC 1.1.1.61). Catalysed by 4-hydroxybutyrate dehydrogenase: CPF_0518.
2-Methylpropanoyl-CoA <=> 2-Methylprop-2-enoyl-CoA. 2-Methylpropanoyl-CoA + Acceptor <=> 2-Methylprop-2-enoyl-CoA + Reduced acceptor (R02661, EC 1.3.8.1). Catalysed by butyryl-CoA dehydrogenase: CPF_0092, bcd.
(S)-Methylmalonate semialdehyde <=> Methylmalonate. (S)-Methylmalonate semialdehyde + NAD+ + H2O <=> Methylmalonate + NADH + H+ (R03869, EC 1.2.1.3). Catalysed by aldehyde dehydrogenase (NAD+): CPF_2610.
L-Phenylalanine <=> N-Acetyl-L-phenylalanine. Acetyl-CoA + L-Phenylalanine <=> CoA + N-Acetyl-L-phenylalanine (R00693, EC 2.3.1.53). Catalysed by L-phenylalanine/L-methionine N-acetyltransferase: CPF_0811.
(S)-4-Hydroxymandelate <=> 4-Hydroxyphenylglyoxylate. (S)-4-Hydroxymandelate + Oxygen <=> 4-Hydroxyphenylglyoxylate + Hydrogen peroxide (R06633, EC 1.1.3.46). Catalysed by 4-hydroxymandelate oxidase: CPF_2132.
Glycerone phosphate <=> Methylglyoxal. Glycerone phosphate <=> Methylglyoxal + Orthophosphate (R01016, EC 4.2.3.3). Catalysed by methylglyoxal synthase: mgsA (CPF_1265).
2-Deoxy-5-keto-D-gluconic acid 6-phosphate <=> 2-Deoxy-5-keto-D-gluconic acid. 2-Deoxy-5-keto-D-gluconic acid + ATP <=> 2-Deoxy-5-keto-D-gluconic acid 6-phosphate + ADP (R05661, EC 2.7.1.92). Catalysed by 5-dehydro-2-deoxygluconokinase: CPF_0082.
D-Fructose 6-phosphate <=> D-Fructose 1,6-bisphosphate. Diphosphate + D-Fructose 6-phosphate <=> Orthophosphate + D-Fructose 1,6-bisphosphate (R00764, EC 2.7.1.90). Catalysed by ATP-dependent phosphofructokinase / diphosphate-dependent phosphofructokinase: CPF_1389, CPF_1718.
GTP <=> Guanosine 3'-diphosphate 5'-triphosphate. ATP + GTP <=> AMP + Guanosine 3'-diphosphate 5'-triphosphate (R00429, EC 2.7.6.5). Catalysed by GTP diphosphokinase / guanosine-3',5'-bis(diphosphate) 3'-diphosphatase: relA (CPF_2193); GTP pyrophosphokinase: CPF_0635.
